AGORA2 Eubacterium rectale ERR2230060: Sulfur metabolism
Organism: Eubacterium rectale ERR2230060
3 reactions and 6 genes.

- AMP + FAD + 2 H+ + Sulfite <-> 5-adenylyl sulfate(2-) + FADH2 in the cytosol. AMP,sulfite:(FAD) oxidoreductase (EC 1.8.99.2), encoded by ERR2230060.contigs.RAST.CDS.3434 and ERR2230060.contigs.RAST.CDS.3433.
- ATP + GTP + H2O + sulfate -> 5-adenylyl sulfate(2-) + GDP + phosphate + Diphosphate in the cytosol. Sulfate adenyltransferase (EC 2.7.7.4), encoded by ERR2230060.contigs.RAST.CDS.3431 and ERR2230060.contigs.RAST.CDS.3432.
- H+ + NADPH + Oxidized thioredoxin <-> NADP+ + Reduced thioredoxin in the cytosol. Thioredoxin reductase (EC 1.8.1.9), encoded by ERR2230060.contigs.RAST.CDS.1170 or ERR2230060.contigs.RAST.CDS.267.